Cardiolipin Biosynthesis CL(18:2(9Z,12Z)/16:0/20:2(11Z,14Z)/20:4(5Z,8Z,11Z,14Z)) (SMP0216932)

Organism: Homo sapiens
Category: Metabolic

Description
Cardiolipin (CL) is an important component of the inner mitochondrial membrane where it constitutes about 20% of the total lipid composition. It is essential for the optimal function of numerous enzymes that are involved in mitochondrial energy metabolism (Wikipedia). Cardiolipin biosynthesis occurs mainly in the mitochondria, but there also exists an alternative synthesis route for CDP-diacylglycerol that takes place in the endoplasmic reticulum. This second route may supplement this pathway. All membrane-localized enzymes are coloured dark green in the image. First, dihydroxyacetone phosphate (or glycerone phosphate) from glycolysis is used by the cytosolic enzyme glycerol-3-phosphate dehydrogenase [NAD(+)] to synthesize sn-glycerol 3-phosphate. Second, the mitochondrial outer membrane enzyme glycerol-3-phosphate acyltransferase esterifies an acyl-group to the sn-1 position of sn-glycerol 3-phosphate to form 1-acyl-sn-glycerol 3-phosphate (lysophosphatidic acid or LPA). Third, the enzyme 1-acyl-sn-glycerol-3-phosphate acyltransferase converts LPA into phosphatidic acid (PA or 1,2-diacyl-sn-glycerol 3-phosphate) by esterifying an acyl-group to the sn-2 position of the glycerol backbone. PA is then transferred to the inner mitochondrial membrane to continue cardiolipin synthesis. Fourth, magnesium-dependent phosphatidate cytidylyltransferase catalyzes the conversion of PA into CDP-diacylglycerol. Fifth, CDP-diacylglycerol--glycerol-3-phosphate 3-phosphatidyltransferase synthesizes phosphatidylglycerophosphate (PGP). Sixth, phosphatidylglycerophosphatase and protein-tyrosine phosphatase dephosphorylates PGP to form phosphatidylglycerol (PG). Last, cardiolipin synthase catalyzes the synthesis of cardiolipin by transferring a phosphatidyl group from a second CDP-diacylglycerol to PG. It requires a divalent metal cation cofactor.

References
PMID 16678169, PMID 21173190, PMID 22409430, PMID 18238778, PMID 24549054, PMID 7772607, PMID 14702039, PMID 17974005